One subsystem of SRR9220490.asm1 (Gibbons-Lab/2021_microbiome_course_data), a genome-scale metabolic model of an organism or community that the file does not name: 29 reactions and 36 genes.
The model file names no subsystems; reactions are grouped by the subsystem or pathway that their identifiers have in BiGG, VMH, KEGG or MetaCyc, so a group may be only a fragment of its pathway.

reaction | equation | compartment | EC | gene rule | PMID
4-(2-Aminoethyl)-1,2-benzenediol:oxygen oxidoreductase(deaminating)(flavin-containing) | Dopamine + H2O + O2 => 3,4-Dihydroxyphenylacetaldehyde + Hydrogen peroxide + Ammonium | periplasm | 1.4.3.21, 1.4.3.4, 1.4.9.2, 1.4.99.4 | k141_151_19 | -
Allantoinase | Allantoin + H2O => Allantoate + H+ | cytosol | 3.5.2.5 | k141_122_11 or k141_51_37 | -
Allantoate amidinohydrolase | Allantoate + H2O + 2 H+ => CO2 + Ammonium + S-ureidoglycine | cytosol | - | k141_122_7 | -
Ureidoglycine aminohydrolase | H2O + S-ureidoglycine => Ammonium + (-)-Ureidoglycolate | cytosol | - | k141_122_8 | -
Ureidoglycolate hydrolase | H2O + 2 H+ + (-)-Ureidoglycolate => CO2 + Glyoxylate + 2 Ammonium | cytosol | 3.5.1.116, 3.5.3.19 | k141_122_17 | -
ANDO1 | Anthranilate + NADH + O2 + 2 H+ => Catechol + CO2 + NAD+ + Ammonia | cytosol | - | k141_97_262 | -
ANDO2 | Anthranilate + NADPH + O2 + 2 H+ => Catechol + CO2 + NADP+ + Ammonia | cytosol | - | k141_97_262 | -
Carbamate kinase | ATP + CO2 + Ammonium <=> ADP + Carbamoyl phosphate + 2 H+ | cytosol | 2.7.2.2 | k141_122_2 or k141_51_38 or k141_83_49 | -
Cyanate aminohydrolase | Cyanate + 3 H+ + Bicarbonate => 2 CO2 + Ammonium | cytosol | 4.2.1.104 | k141_83_28 | -
Carboxylic acid dissociation | CO2 + H2O <=> Carbonic acid | cytosol | - | k141_83_29 | -
NADH:flavorubredoxin oxidoreductase | H+ + NADH + 2 Nitric oxide => H2O + Nitrous oxide + NAD+ | cytosol | 1.7.1.14 | k141_45_51 and k141_45_52 | -
Nitrate reductase (Ubiquinol-8) | Nitrate [periplasm] + Ubiquinol-8 [cytosol] => H2O [periplasm] + Nitrite [periplasm] + Ubiquinone-8 [cytosol] | several | - | (k141_126_152 and k141_126_153 and k141_126_156) or (k141_126_152 and k141_126_153 and k141_126_154 and k141_126_155 and k141_126_156) | -
Nitrite Reductase (Ubiquinole-8, periplasm) | 2 H+ [periplasm] + Nitrite [periplasm] + 3 Ubiquinol-8 [cytosol] => 2 H2O [periplasm] + Ammonium [periplasm] + 3 Ubiquinone-8 [cytosol] | several | - | (k141_159_65 and k141_159_66 and k141_159_68) or (k141_159_65 and k141_159_66 and k141_159_67 and k141_159_68) | -
Nitrite Reductase (Menaquinole-8, periplasm) | 2 H+ [periplasm] + 3 Menaquinol 8 [cytosol] + Nitrite [periplasm] => 2 H2O [periplasm] + 3 Menaquinone 8 [cytosol] + Ammonium [periplasm] | several | - | (k141_159_65 and k141_159_66 and k141_159_68) or (k141_159_65 and k141_159_66 and k141_159_67 and k141_159_68) | -
Nitrate reductase (Menaquinol-8) (periplasm) | Menaquinol 8 [cytosol] + Nitrate [periplasm] => H2O [periplasm] + Menaquinone 8 [cytosol] + Nitrite [periplasm] | several | 1.7.99.4 | (k141_126_152 and k141_126_153 and k141_126_156) or (k141_126_152 and k141_126_153 and k141_126_156 and k141_126_157) | -
Nitric oxide dioxygenase | NADH + 2 Nitric oxide + 2 O2 => H+ + NAD+ + 2 Nitrate | cytosol | 1.14.12.17 | k141_162_11 | -
Ferredoxin-nitrate reductase | 2 Reduced ferredoxin + 2 H+ + Nitrate => 2 Oxidized ferredoxin + H2O + Nitrite | cytosol | 1.7.7.2 | k141_26_18 | -
Nitrite Reductase (NADPH) | 5 H+ + 3 NADPH + Nitrite => 2 H2O + 3 NADP+ + Ammonium | cytosol | 1.7.1.4 | k141_125_28 | -
Nitrite reductase (NADH) | 4 H+ + 3 NADH + Nitrite => H2O + 3 NAD+ + Ammonium hydroxide | cytosol | - | k141_125_28 | -
Nitrite reductase (NADPH) | 4 H+ + 3 NADPH + Nitrite => H2O + 3 NADP+ + Ammonium hydroxide | cytosol | 1.7.1.4 | k141_125_28 | -
Nitrate reductase (NADH) | H+ + NADH + Nitrate => H2O + NAD+ + Nitrite | cytosol | 1.7.1.1, 1.7.1.2 | k141_106_128 or k141_45_108 | -
Nitrate reductase (Cytochrome c) periplasmic | 2 Ferrocytochrome C [cytosol] + 4 H+ [cytosol] + Nitrate [cytosol] => 2 Ferricytochrome c [cytosol] + H2O [cytosol] + 2 H+ [periplasm] + Nitrite [cytosol] | several | - | (k141_70_48 and k141_70_49) or (k141_70_48 and k141_70_49 and k141_70_51) | -
Nitric oxide dioxygenase | NADPH + 2 Nitric oxide + 2 O2 => H+ + NADP+ + 2 Nitrate | cytosol | 1.14.12.17 | k141_162_11 | -
Phenethylamine oxidase | H2O + O2 + Phenethylamine => Hydrogen peroxide + Ammonium + Phenylacetaldehyde | periplasm | 1.4.3.21, 1.4.3.22, 1.4.3.4, 1.4.3.6 | k141_151_19 | -
Tyramine:oxygen oxidoreductase(deaminating)(flavin-containing) (periplasm) | H2O + O2 + Tyramine => 4-Hydroxyphenylacetaldehyde + Hydrogen peroxide + Ammonium | periplasm | 1.4.3.21, 1.4.3.22, 1.4.3.4, 1.4.9.2, 1.4.99.4 | k141_151_19 | -
Urea carboxylase | ATP + Bicarbonate + Urea <=> ADP + Allophanate + H+ + Phosphate | cytosol | 6.3.4.6 | k141_82_47 | -
Allophanate hydrolase | Allophanate + H2O + 3 H+ => 2 CO2 + 2 Ammonium | cytosol | 3.5.1.54 | k141_82_47 or k141_82_48 or (k141_82_47 and k141_82_48) | -
Glutamate dehydrogenase (NAD) | L-Glutamate + H2O + NAD+ <=> 2-Oxoglutarate + 2 H+ + NADH + Ammonia | cytosol | 1.4.1.2, 1.4.1.3, 1.4.1.4 | k141_179_138 | -
L-glutamate ferredoxin oxidoreductase | 2-Oxoglutarate + 2 Reduced ferredoxin + L-Glutamine + 2 H+ => 2 Oxidized ferredoxin + 2 L-Glutamate | cytosol | 1.4.7.1 | k141_154_238 | -

Subsystem: Nitrogen metabolism